Path2Models BMID000000142341: Sulfur metabolism
Organism: Escherichia coli OR:K5:H- (strain ABU 83972)
16 reactions and 25 genes.
The model assigns no subsystems; reactions are grouped by the KEGG pathway of their KEGG reaction, so a group may be only a fragment of its pathway. Arrows are two-way because the pipeline did not curate directions.

1. O3-acetyl-L-serine:hydrogen-sulfide 2-amino-2-carboxyethyltransferase, EC 2.5.1.47, 2.5.1.49, 2.5.1.65, 4.2.99.8
   acetate + L-cysteine zwitterion <=> O-acetyl-L-serine zwitterion + hydrogen sulfide  (intracellular)
   Genes: ECABU_c27350 or ECABU_c27410 or MetaCyc_GI9N_2667_MONOMER

2. acetyl-CoA:L-serine O-acetyltransferase, EC 2.3.1.30
   CoA + O-acetyl-L-serine zwitterion <=> acetyl-CoA(4-) + L-serine  (intracellular)
   Genes: ECABU_c40480 or MetaCyc_GI9N_3939_MONOMER

3. O4-succinyl-L-homoserine:hydrogen sulfide S-(3-amino-3-carboxypropyl)transferase, EC 2.5.1.-, 2.5.1.48, 4.2.99.9
   O-succinyl-L-homoserinate(1-) + hydrogen sulfide <=> homocysteine zwitterion + succinate(2-)  (intracellular)
   Genes: ECABU_c44460

4. Taurine, 2-oxoglutarate:O2 oxidoreductase (sulfite-forming), EC 1.14.11.17
   CO(2) + ammonioacetaldehyde + succinate(2-) + HSO(3)(-) <=> 2-oxoglutarate + taurine + dioxygen  (intracellular)
   Genes: ECABU_c04490 or MetaCyc_GI9N_440_MONOMER

5. alkanesulfonate, reduced-FMN:oxygen oxidoreductase, EC 1.14.14.5
   2 H(+) + H2O + aldehyde + flavin mononucleotide + HSO(3)(-) <=> FMNH2 + dioxygen + an alkanesulfonate  (intracellular)
   Genes: MetaCyc_GI9N_954_MONOMER

6. hydrogen-sulfide:NADP+ oxidoreductase, EC 1.8.1.2, 1.8.2.2
   3 H2O + 3 NADP(+) + hydrogen sulfide <=> 3 H(+) + 3 NADPH + HSO(3)(-)  (intracellular)
   Genes: ECABU_c30300 or ECABU_c30310 or MetaCyc_GI9N_2948_MONOMER or MetaCyc_GI9N_2949_MONOMER

7. adenosine 3',5'-bisphosphate,sulfite:oxidized-thioredoxin oxidoreductase (3'-phosphoadenosine-5'-phosphosulfate -forming), EC 1.8.4.8
   H(+) + thioredoxin disulfide + adenosine 3',5'-bisphosphate + HSO(3)(-) <=> thioredoxin + 3'-phosphoadenosine-5'-phosphosulfate  (intracellular)
   Genes: ECABU_c30290 or MetaCyc_GI9N_2947_MONOMER or MetaCyc_GI9N_2948_MONOMER or MetaCyc_GI9N_2949_MONOMER

8. ATP:adenylylsulfate 3'-phosphotransferase, EC 2.7.1.25
   H(+) + 3'-phosphoadenosine-5'-phosphosulfate + ADP <=> adenosine 5'-phosphosulfate + ATP  (intracellular)
   Genes: ECABU_c30250 or ECABU_c47840 or MetaCyc_GI9N_2943_MONOMER

9. ATP:sulfate adenylyltransferase, EC 2.7.7.4
   H(+) + ATP + sulfate <=> diphosphate(3-) + adenosine 5'-phosphosulfate  (intracellular)
   Genes: ECABU_c30260 or ECABU_c30270 or MetaCyc_GI9N_2944_MONOMER or MetaCyc_GI9N_2945_MONOMER

10. 3'-Phospho-5'-adenylyl sulfate 3'-phosphohydrolase, EC 3.1.3.7
   H2O + 3'-phosphoadenosine-5'-phosphosulfate <=> adenosine 5'-phosphosulfate + phosphate  (intracellular)
   Genes: ECABU_c47840 or ECABU_c30250

11. ADP:sulfate adenylyltransferase, EC 2.7.7.5
   H(+) + sulfate + ADP <=> adenosine 5'-phosphosulfate + phosphate  (intracellular)
   Genes: ECABU_c30260 or ECABU_c30270

12. Adenylylsulfate sulfohydrolase, EC 3.6.2.1
   H2O + adenosine 5'-phosphosulfate <=> 2 H(+) + AMP + sulfate  (intracellular)
   Genes: ECABU_c30260 or ECABU_c30270

13. Hydrogen-sulfide:ferredoxin oxidoreductase, EC 1.8.7.1
   8 H(+) + 3 reduced ferredoxin + HSO(3)(-) <=> 3 oxidized ferredoxin + 3 H2O + hydrogen sulfide  (intracellular)
   Genes: ECABU_c30300 or ECABU_c30310 or MetaCyc_GI9N_2948_MONOMER or MetaCyc_GI9N_2949_MONOMER

14. hydrogen-sulfide:acceptor oxidoreductase, EC 1.8.99.1
   3 H2O + hydrogen sulfide + an oxidized electron acceptor <=> 6 H(+) + AH2 + HSO(3)(-)  (intracellular)
   Genes: ECABU_c30300 or ECABU_c30310 or MetaCyc_GI9N_2948_MONOMER or MetaCyc_GI9N_2949_MONOMER

15. thiosulfate:cyanide sulfurtranserase, EC 2.8.1.1
   H(+) + hydrogen cyanide + trioxidosulfanidosulfate(1-) <=> H(+) + isothiocyanic acid + HSO(3)(-)  (intracellular)
   Genes: MetaCyc_GI9N_1966_MONOMER or MetaCyc_GI9N_3739_MONOMER

16. Succinyl-CoA:L-homoserine O-succinyltransferase, EC 2.3.1.46
   CoA + O-succinyl-L-homoserinate(1-) <=> L-homoserine zwitterion + succinyl-CoA(5-)  (intracellular)
   Genes: ECABU_c45290

Genes: ECABU_c30260, ECABU_c30270, MetaCyc_GI9N_2944_MONOMER, MetaCyc_GI9N_2945_MONOMER, ECABU_c30250, ECABU_c47840, MetaCyc_GI9N_2943_MONOMER, ECABU_c44460, ECABU_c27350, ECABU_c27410, MetaCyc_GI9N_2667_MONOMER, ECABU_c40480, MetaCyc_GI9N_3939_MONOMER, ECABU_c45290, ECABU_c04490, MetaCyc_GI9N_440_MONOMER, ECABU_c30290, MetaCyc_GI9N_2947_MONOMER, MetaCyc_GI9N_2948_MONOMER, MetaCyc_GI9N_2949_MONOMER, ECABU_c30300, ECABU_c30310, MetaCyc_GI9N_954_MONOMER, MetaCyc_GI9N_1966_MONOMER, MetaCyc_GI9N_3739_MONOMER